Cardiolipin Biosynthesis CL(22:5(4Z,7Z,10Z,13Z,16Z)/20:5(5Z,8Z,11Z,14Z,17Z)/20:4(5Z,8Z,11Z,14Z)/20:2(11Z,14Z)) (SMP0338289)

Organism: Mus musculus
Category: Metabolite Pathway / Metabolic

Summary:
Cardiolipin (CL) is an important component of the inner mitochondrial membrane where it constitutes about 20% of the total lipid composition. It is essential for the optimal function of numerous enzymes that are involved in mitochondrial energy metabolism (Wikipedia). Cardiolipin biosynthesis occurs mainly in the mitochondria, but there also exists an alternative synthesis route for CDP-diacylglycerol that takes place in the endoplasmic reticulum. This second route may supplement this pathway. All membrane-localized enzymes are coloured dark green in the image. First, dihydroxyacetone phosphate (or glycerone phosphate) from glycolysis is used by the cytosolic enzyme glycerol-3-phosphate dehydrogenase [NAD(+)] to synthesize sn-glycerol 3-phosphate. Second, the mitochondrial outer membrane enzyme glycerol-3-phosphate acyltransferase esterifies an acyl-group to the sn-1 position of sn-glycerol 3-phosphate to form 1-acyl-sn-glycerol 3-phosphate (lysophosphatidic acid or LPA). Third, the enzyme 1-acyl-sn-glycerol-3-phosphate acyltransferase converts LPA into phosphatidic acid (PA or 1,2-diacyl-sn-glycerol 3-phosphate) by esterifying an acyl-group to the sn-2 position of the glycerol backbone. PA is then transferred to the inner mitochondrial membrane to continue cardiolipin synthesis. Fourth, magnesium-dependent phosphatidate cytidylyltransferase catalyzes the conversion of PA into CDP-diacylglycerol. Fifth, CDP-diacylglycerol--glycerol-3-phosphate 3-phosphatidyltransferase synthesizes phosphatidylglycerophosphate (PGP). Sixth, phosphatidylglycerophosphatase and protein-tyrosine phosphatase dephosphorylates PGP to form phosphatidylglycerol (PG). Last, cardiolipin synthase catalyzes the synthesis of cardiolipin by transferring a phosphatidyl group from a second CDP-diacylglycerol to PG. It requires a divalent metal cation cofactor.

References:
PMID 3027100, PMID 3755721, PMID 3015943, PMID 1721057, PMID 16682971, PMID 16141072